Pathway: Riboflavin metabolism - Chlamydia trachomatis G/11222
KEGG pathway ctq00740
Organism: Chlamydia trachomatis G/11222 (Prokaryotes > Bacteria > Chlamydiota > Chlamydia)
The steps and any description are KEGG's general ones. This genome's genes are matched to them by orthology.
Class: Metabolism > Metabolism of cofactors and vitamins

Riboflavin biosynthesis, plants and bacteria, GTP => riboflavin/FMN/FAD (module M00125, partly present)
1. GTP => 2,5-Diamino-6-(5-phospho-D-ribosylamino)pyrimidin-4(3H)-one. GTP + 4 H2O <=> Formate + 2,5-Diamino-6-(5-phospho-D-ribosylamino)pyrimidin-4(3H)-one + 2 Orthophosphate (R00425, EC 3.5.4.25). Catalysed by 3,4-dihydroxy 2-butanone 4-phosphate synthase / GTP cyclohydrolase II: G11222_03890.
2. 2,5-Diamino-6-(5-phospho-D-ribosylamino)pyrimidin-4(3H)-one => 5-Amino-6-(5'-phosphoribosylamino)uracil. 2,5-Diamino-6-(5-phospho-D-ribosylamino)pyrimidin-4(3H)-one + H2O <=> 5-Amino-6-(5'-phosphoribosylamino)uracil + Ammonia (R03459, EC 3.5.4.26). Catalysed by diaminohydroxyphosphoribosylaminopyrimidine deaminase / 5-amino-6-(5-phosphoribosylamino)uracil reductase: G11222_03885.
3. 5-Amino-6-(5'-phosphoribosylamino)uracil => 5-Amino-6-(5'-phospho-D-ribitylamino)uracil. 5-Amino-6-(5'-phospho-D-ribitylamino)uracil + NADP+ <=> 5-Amino-6-(5'-phosphoribosylamino)uracil + NADPH + H+ (R03458, EC 1.1.1.193). Catalysed by diaminohydroxyphosphoribosylaminopyrimidine deaminase / 5-amino-6-(5-phosphoribosylamino)uracil reductase: G11222_03885.
4. 5-Amino-6-(5'-phospho-D-ribitylamino)uracil => 5-Amino-6-(1-D-ribitylamino)uracil. Reaction R07280. No gene is listed for this step.
5. New starting compound: D-Ribulose 5-phosphate => L-3,4-Dihydroxybutan-2-one 4-phosphate. D-Ribulose 5-phosphate <=> L-3,4-Dihydroxybutan-2-one 4-phosphate + Formate (R07281, EC 4.1.99.12). Catalysed by 3,4-dihydroxy 2-butanone 4-phosphate synthase / GTP cyclohydrolase II: G11222_03890.
6. 5-Amino-6-(1-D-ribitylamino)uracil + L-3,4-Dihydroxybutan-2-one 4-phosphate => 6,7-Dimethyl-8-(D-ribityl)lumazine. 5-Amino-6-(1-D-ribitylamino)uracil + L-3,4-Dihydroxybutan-2-one 4-phosphate <=> 6,7-Dimethyl-8-(D-ribityl)lumazine + 2 H2O + Orthophosphate (R04457, EC 2.5.1.78). Catalysed by 6,7-dimethyl-8-ribityllumazine synthase: ribH (G11222_03895).
7. 6,7-Dimethyl-8-(D-ribityl)lumazine => Riboflavin. 2 6,7-Dimethyl-8-(D-ribityl)lumazine <=> Riboflavin + 5-Amino-6-(1-D-ribitylamino)uracil (R00066, EC 2.5.1.9). Catalysed by riboflavin synthase: G11222_02095.
8. Riboflavin => FMN. ATP + Riboflavin <=> ADP + FMN (R00549, EC 2.7.1.26). Catalysed by riboflavin kinase / FMN adenylyltransferase: G11222_00485.
9. FMN => FAD. ATP + FMN <=> Diphosphate + FAD (R00161, EC 2.7.7.2). Catalysed by riboflavin kinase / FMN adenylyltransferase: G11222_00485.

Further reactions
* Dimethylallyl phosphate + Reduced FMN => Prenylated FMNH2. Dimethylallyl phosphate + Reduced FMN <=> Prenylated FMNH2 + Orthophosphate (R11225, EC 2.5.1.129). Catalysed by flavin prenyltransferase: G11222_01125.

Compounds on the reference map, across all species
FAD; GTP; FMN; D-Ribulose 5-phosphate; Dimethylallyl diphosphate; Riboflavin; Ribitol; Reduced riboflavin; 5-Amino-6-(5'-phosphoribosylamino)uracil; 2,5-Diamino-6-(5-phospho-D-ribosylamino)pyrimidin-4(3H)-one; FADH2; Prenol; Lumichrome; Reduced FMN; Dimethylbenzimidazole; 6,7-Dimethyl-8-(D-ribityl)lumazine; 5-Amino-6-(5'-phospho-D-ribitylamino)uracil; 5-Amino-6-(1-D-ribitylamino)uracil; 7-Hydroxy-6-methyl-8-ribityllumazine; L-3,4-Dihydroxybutan-2-one 4-phosphate; 2-Amino-5-formylamino-6-(5-phospho-D-ribosylamino)pyrimidin-4(3H)-one; 2,5-Diamino-6-(5-phospho-D-ribitylamino)pyrimidin-4(3H)-one; Dimethylallyl phosphate; Prenylated FMNH2

Related pathways
* Pentose phosphate pathway; Purine metabolism; Porphyrin metabolism; Terpenoid backbone biosynthesis
